De Novo Triacylglycerol Biosynthesis TG(15:0/22:6(4Z,7Z,10Z,13Z,16Z,19Z)/18:3(9Z,12Z,15Z)) (SMP0151786)

Organism: Bos taurus
Category: Metabolite Pathway / Metabolic
Propagated by homology from SMP0017608

Description
A triglyceride (TG, triacylglycerol, TAG, or triacylglyceride) is an ester derived from glycerol and three fatty acids. Triglycerides are the main constituents of body fat in humans and other animals, as well as vegetable fat. They are also present in the blood to enable the bidirectional transference of adipose fat and blood glucose from the liver, and are a major component of human skin oils. (Wikipedia) De novo biosynthesis of triglycerides is also known as the phosphatidic acid pathway, and it is mainly associated with the liver and adipose tissue. All membrane-localized enzymes are coloured dark green in the image. First, dihydroxyacetone phosphate (or glycerone phosphate) from glycolysis is used by the cytosolic enzyme glycerol-3-phosphate dehydrogenase [NAD(+)] to synthesize sn-glycerol 3-phosphate. Second, the mitochondrial outer membrane enzyme glycerol-3-phosphate acyltransferase esterifies an acyl-group to the sn-1 position of sn-glycerol 3-phosphate to form 1-acyl-sn-glycerol 3-phosphate (lysophosphatidic acid or LPA). The next three steps are localized to the endoplasmic reticulum membrane. The enzyme 1-acyl-sn-glycerol-3-phosphate acyltransferase converts LPA into phosphatidic acid (1,2-diacyl-sn-glycerol 3-phosphate) by esterifying an acyl-group to the sn-2 position of the glycerol backbone. Next, magnesium-dependent phosphatidate phosphatase catalyzes the conversion of phosphatidic acid into diacylglycerol. Last, the enzyme diacylglycerol O-acyltransferase synthesizes triacylglycerol from diacylglycerol and a fatty acyl-CoA.

Reactions among these elements
1. Dihydroxyacetone phosphate + NADH => Glycerol 3-phosphate + NAD; enzyme: Glycerol-3-phosphate dehydrogenase [NAD(+)], cytoplasmic (GPD1)
2. Pentadecanoyl-CoA + Glycerol 3-phosphate => Coenzyme A + LysoPA(15:0/0:0); enzyme: Glycerol-3-phosphate acyltransferase (GNPAT), glycerol-3-phosphate acyltransferase
3. LysoPA(15:0/0:0) + Docosahexaenoyl-CoA => Coenzyme A + PA(15:0/22:6(4Z,7Z,10Z,13Z,16Z,19Z)); enzyme: 1-Acyl-sn-glycerol-3-phosphate acyltransferase (AGPAT1)
4. PA(15:0/22:6(4Z,7Z,10Z,13Z,16Z,19Z)) + Water => DG(15:0/22:6(4Z,7Z,10Z,13Z,16Z,19Z)/0:0) + Phosphate; enzyme: Phosphatidate phosphatase
5. DG(15:0/22:6(4Z,7Z,10Z,13Z,16Z,19Z)/0:0) + α-Linolenoyl-CoA => TG(15:0/22:6(4Z,7Z,10Z,13Z,16Z,19Z)/18:3(9Z,12Z,15Z)) + Coenzyme A; enzyme: Diacylglycerol O-acyltransferase

Proteins
Glycerol-3-phosphate dehydrogenase [NAD(+)], cytoplasmic (GPD1, Q5EA88)

Metabolites
Coenzyme A; DG(15:0/22:6(4Z,7Z,10Z,13Z,16Z,19Z)/0:0); Dihydroxyacetone phosphate; Docosahexaenoyl-CoA; Glycerol 3-phosphate; Hydrogen Ion; LysoPA(15:0/0:0); NAD; NADH; PA(15:0/22:6(4Z,7Z,10Z,13Z,16Z,19Z)); Pentadecanoyl-CoA; Phosphate; TG(15:0/22:6(4Z,7Z,10Z,13Z,16Z,19Z)/18:3(9Z,12Z,15Z)); Water; α-Linolenoyl-CoA

References
PMID 16305752, PMID 16276094, PMID 11860120, PMID 19393038, PMID 11827942, PMID 12077321